One subsystem of AGORA2 Lachnobacterium bovis C6A12, a genome-scale metabolic model of Lachnobacterium bovis C6A12, version 2.01: 3 reactions and 3 genes.
Reactions are grouped by the subsystem they have in other AGORA2 strains.

- 2-Oxobutanoate + CoA → Formate + Propanoyl-CoA in the cytoplasm. 2-Oxobutanoate formate lyase (EC 2.3.1.54), encoded by T535_RS0105920.
- phosphate + Propanoyl-CoA → CoA + Propanoyl phosphate in the cytoplasm. Phosphate acetyltransferase (EC 2.3.1.8), encoded by T535_RS0105800.
- ADP + Propanoyl phosphate ⇌ ATP + Propionate in the cytoplasm. Propionate kinase (EC 2.7.2.1), encoded by T535_RS0108995.

Genes: T535_RS0105920, T535_RS0108995, T535_RS0105800

Subsystem: Propanoate metabolism